Xylene degradation in an organism or community that the file does not name
Subsystem of Prokaryote_Universal (emmamglass/reconstructor), a genome-scale metabolic model of an organism or community that the file does not name. It holds 35 reactions.
The model file names no subsystems; reactions are grouped by the subsystem or pathway that their identifiers have in BiGG, VMH, KEGG or MetaCyc, so a group may be only a fragment of its pathway.

1. rxn03578 (rxn03578_c), EC 1.14.13.-
   NADH + O2 + H+ + p-Cymene → H2O + NAD + p-Cumic alcohol  (cytosol)

2. p-Cumic alcohol:NAD+ oxidoreductase (rxn03547_c), EC 1.1.1.90, 1.1.1.M33
   NAD + p-Cumic alcohol ⇌ NADH + H+ + Cuminaldehyde  (cytosol)

3. P-Cumic Aldehyde:Nad+ Oxidoreductase (rxn03550_c), EC 1.2.1.29
   H2O + NAD + Cuminaldehyde ⇌ NADH + 2 H+ + p-Cumate  (cytosol)

4. rxn03561 (rxn03561_c), EC 1.13.11.-, 1.14.12.-, 1.14.12.25
   NADH + O2 + H+ + p-Cumate → NAD + cis-2,3-Dihydroxy-2,3-dihydro-p-cumate  (cytosol)

5. cis-2,3-dihydroxy-2,3-dihydro-p-cumate:NAD+ oxidoreductase (rxn03555_c), EC 1.3.1.58
   NAD + cis-2,3-Dihydroxy-2,3-dihydro-p-cumate → NADH + H+ + 2,3-Dihydroxy-p-cumate  (cytosol)

6. rxn03562 (rxn03562_c), EC 1.13.11.-
   O2 + 2,3-Dihydroxy-p-cumate → H+ + 2-Hydroxy-3-carboxy-6-oxo-7-methylocta-2,4-dienoate  (cytosol)

7. 2-Hydroxy-3-carboxy-6-oxo-7-methylocta-2,4-dienoate carboxy-lyase (rxn03678_c), EC 4.1.1.-
   H+ + 2-Hydroxy-3-carboxy-6-oxo-7-methylocta-2,4-dienoate → CO2 + 2-Hydroxy-6-oxo-7-methylocta-2,4-dienoate  (cytosol)

8. 2-Hydroxy-6-oxo-7-methylocta-2,4-dienoate acylhydrolase (rxn03665_c), EC 3.7.1.-
   H2O + 2-Hydroxy-6-oxo-7-methylocta-2,4-dienoate → H+ + Oxopent-4-enoate + Isobutyrate  (cytosol)

9. toluene monooxygenase (pWW0) (rxn03600_c), EC 1.14.15.-
   NADH + O2 + H+ + p-Xylene → H2O + NAD + 4-Tolylcarbinol  (cytosol)

10. 4-Methylbenzyl alcohol:NAD+ oxidoreductase (rxn03594_c), EC 1.1.1.90
   NAD + 4-Tolylcarbinol ⇌ NADH + H+ + p-Tolualdehyde  (cytosol)

11. p-Methylbenzaldehyde:NADP+ oxidoreductase (rxn03601_c), EC 1.2.1.28, 1.2.1.7
   H2O + NADP + p-Tolualdehyde ⇌ NADPH + 2 H+ + Toluate  (cytosol)

12. benzoate 1,2-dioxygenase (rxn03602_c), EC 1.14.12.-
   NADH + O2 + H+ + Toluate → NAD + 4-Methylcyclohexa-3,5-diene-1,2-cis-diol-1-carboxylic acid  (cytosol)

13. Cis-1,2-Dihydroxy-4-Methylcyclohexa-3,5-Diene-1-Carboxylate:Nad+ Oxidoreductase (Decarboxylating) (rxn03604_c), EC 1.3.1.67
   NAD + 4-Methylcyclohexa-3,5-diene-1,2-cis-diol-1-carboxylic acid → NADH + CO2 + 4-Methylcatechol  (cytosol)

14. 4-Methylcatechol:oxygen 2,3-oxidoreductase(decyclizing) (rxn03607_c), EC 1.13.11.2
   O2 + 4-Methylcatechol → H+ + 2-Hydroxy-5-methyl-cis,cis-muconic semialdehyde  (cytosol)

15. 2-Hydroxy-5-Methyl-Cis,Cis-Muconic Semialdehyde:Nad+ 6-Oxidoreductase (rxn03654_c), EC 1.2.1.32
   H2O + NAD + 2-Hydroxy-5-methyl-cis,cis-muconic semialdehyde ⇌ NADH + 2 H+ + 2-Hydroxy-5-methyl-cis,cis-muconate  (cytosol)

16. 2-Hydroxy-5-Methyl-Cis,Cis-Muconate 2-Oxo-5-Methyl-Cis-Muconate Isomerase (rxn03690_c), EC 5.3.2.-
   2-Hydroxy-5-methyl-cis,cis-muconate ⇌ 2-Oxo-5-methyl-cis-muconate  (cytosol)

17. 2-Oxo-5-methyl-cis-muconate carboxy-lyase (rxn03675_c), EC 4.1.1.77
   H+ + 2-Oxo-5-methyl-cis-muconate → CO2 + 2-Hydroxy-cis-hex-2,4-dienoate  (cytosol)

18. 4-Hydroxy-2-oxohexanoate hydro-lyase (rxn04095_c), EC 4.2.1.80
   H2O + 2-Hydroxy-cis-hex-2,4-dienoate ⇌ 4-Hydroxy-2-oxohexanoate  (cytosol)

19. 4-hydroxy-2-oxopentanoate aldolase(p-xylene) (rxn03610_c), EC 4.1.3.-, 4.1.3.39, 4.1.3.43
   Pyruvate + Propanal ⇌ 4-Hydroxy-2-oxohexanoate  (cytosol)

20. 2-Hydroxy-5-methyl-cis,cis-muconic-semialdehyde formylhydrolase (rxn04096_c), EC 3.7.1.9
   H2O + 2-Hydroxy-5-methyl-cis,cis-muconic semialdehyde → Formate + H+ + 2-Hydroxy-cis-hex-2,4-dienoate  (cytosol)

21. Cis-1,2-Dihydroxy-4-Methylcyclohexa-3,5-Diene-1-Carboxylate:Nadp+ Oxidoreductase (Decarboxylating) (rxn03605_c), EC 1.3.1.67
   NADP + 4-Methylcyclohexa-3,5-diene-1,2-cis-diol-1-carboxylic acid → NADPH + CO2 + 4-Methylcatechol  (cytosol)

22. rxn03603 (rxn03603_c), EC 1.14.12.-
   NADPH + O2 + H+ + Toluate → NADP + 4-Methylcyclohexa-3,5-diene-1,2-cis-diol-1-carboxylic acid  (cytosol)

23. rxn03742 (rxn03742_c), EC 1.14.15.-
   NADH + O2 + H+ + o-Xylene → H2O + NAD + 2-Methylbenzyl alcohol  (cytosol)

24. rxn03650 (rxn03650_c), EC 1.1.1.90
   NAD + 2-Methylbenzyl alcohol ⇌ NADH + H+ + o-Tolualdehyde  (cytosol)

25. rxn03934 (rxn03934_c), EC 1.2.1.28, 1.2.1.7
   H2O + NADP + o-Tolualdehyde ⇌ NADPH + 2 H+ + o-Toluate  (cytosol)

26. rxn03728 (rxn03728_c), EC 1.14.12.-
   NADH + O2 + H+ + o-Toluate → NAD + 1,2-Dihydroxy-6-methylcyclohexa-3,5-dienecarboxylate  (cytosol)

27. 1,2-Dihydroxy-6-Methylcyclohexa-3,5-Dienecarboxylate:Nad+ Oxidoreductase (Decarboxylating) (rxn03625_c), EC 1.3.1.68
   NAD + 1,2-Dihydroxy-6-methylcyclohexa-3,5-dienecarboxylate → NADH + CO2 + 3-Methylcatechol  (cytosol)

28. 3-Methylcatechol:oxygen 2,3-oxidoreductase(decyclizing) (rxn02861_c), EC 1.13.11.2
   O2 + 3-Methylcatechol → H+ + 2-Hydroxy-6-oxo-hept-2,4-dienoate  (cytosol)

29. 2-hydroxymuconic semi-aldehyde (m-xylene) (rxn03486_c), EC 3.7.1.-
   H2O + 2-Hydroxy-6-oxo-hept-2,4-dienoate → Acetate + H+ + Oxopent-4-enoate  (cytosol)

30. toluene monooxygenase (pWW0) (rxn03743_c), EC 1.14.15.-
   NADH + O2 + H+ + m-Xylene → H2O + NAD + 3-methylbenzylalcohol  (cytosol)

31. Benzyl alcohol dehydrogenase (rxn03649_c), EC 1.1.1.90
   NAD + 3-methylbenzylalcohol ⇌ NADH + H+ + m-Tolualdehyde  (cytosol)

32. rxn03935 (rxn03935_c), EC 1.2.1.28, 1.2.1.7
   H2O + NADP + m-Tolualdehyde ⇌ NADPH + 2 H+ + m-toluate  (cytosol)

33. benzoate 1,2-dioxygenase (rxn03936_c), EC 1.14.12.-
   NADH + O2 + H+ + m-toluate → NAD + 1,2-Dihydroxy-3-methylcyclohexa-3,5-dienecarboxylate  (cytosol)

34. 1,6-Dihydroxy-5-Methylcyclohexa-2,4-Dienecarboxylate:Nad+ Oxidoreductase (Decarboxylating) (rxn03620_c), EC 1.3.1.-
   NAD + 1,2-Dihydroxy-3-methylcyclohexa-3,5-dienecarboxylate → NADH + CO2 + 3-Methylcatechol  (cytosol)

35. Propanal:Nad+ Oxidoreductase (Coa-Acylating) (rxn09944_c), EC 1.2.1.-, 1.2.1.87
   NAD + CoA + Propanal ⇌ NADH + H+ + Propionyl-CoA  (cytosol)